Amino sugar and nucleotide sugar metabolism - Saccharolobus islandicus HVE10/4
KEGG pathway sih00520
Organism: Saccharolobus islandicus HVE10/4 (Prokaryotes > Archaea > Thermoproteota > Saccharolobus)
Genes are placed on KEGG's reference pathway by orthology. The organism may not use every step.
Class: Metabolism > Glycan biosynthesis and metabolism

## UDP-GalNAc biosynthesis, Fru-6P => UDP-GalNAc (module M01002, complete in this genome)
1) D-Fructose 6-phosphate => D-Glucosamine 6-phosphate. L-Glutamine + D-Fructose 6-phosphate <=> L-Glutamate + D-Glucosamine 6-phosphate (R00768, EC 2.6.1.16). Catalysed by glutamine---fructose-6-phosphate transaminase (isomerizing): SiH_1699, SiH_0946.
2) D-Glucosamine 6-phosphate <=> D-Galactosamine 6-phosphate (R12220, EC 5.1.3.42). Catalysed by D-glucosamine-6-phosphate 4-epimerase: SiH_0093.
3) D-Galactosamine 6-phosphate <=> alpha-D-Galactosamine 1-phosphate (R12221, EC 5.4.2.13). Catalysed by phosphogalactosamine/phosphoglucosamine mutase: SiH_1872.
4) alpha-D-Galactosamine 1-phosphate => N-Acetyl-alpha-D-galactosamine 1-phosphate. Acetyl-CoA + alpha-D-Galactosamine 1-phosphate <=> CoA + N-Acetyl-alpha-D-galactosamine 1-phosphate (R12242, EC 2.3.1.276). Catalysed by UDP-N-acetylglucosamine diphosphorylase / glucose-1-phosphate thymidylyltransferase / UDP-N-acetylgalactosamine diphosphorylase / glucosamine-1-phosphate N-acetyltransferase / galactosamine-1-phosphate N-acetyltransferase: SiH_1343.
5) N-Acetyl-alpha-D-galactosamine 1-phosphate <=> UDP-N-acetyl-D-galactosamine. UTP + N-Acetyl-alpha-D-galactosamine 1-phosphate <=> Diphosphate + UDP-N-acetyl-D-galactosamine (R10183, EC 2.7.7.83). Catalysed by UDP-N-acetylglucosamine diphosphorylase / glucose-1-phosphate thymidylyltransferase / UDP-N-acetylgalactosamine diphosphorylase / glucosamine-1-phosphate N-acetyltransferase / galactosamine-1-phosphate N-acetyltransferase: SiH_1343.

## UDP-GlcNAc biosynthesis, prokaryotes, Fru-6P => UDP-GlcNAc (module M00909, complete in this genome)
1) D-Fructose 6-phosphate => D-Glucosamine 6-phosphate. Reaction R00768 (SiH_1699, SiH_0946), as in step 1 of module M01002.
2) D-Glucosamine 6-phosphate <=> alpha-D-Glucosamine 1-phosphate. alpha-D-Glucosamine 1-phosphate <=> D-Glucosamine 6-phosphate (R02060, EC 5.4.2.10). Catalysed by phosphogalactosamine/phosphoglucosamine mutase: SiH_1872.
3) alpha-D-Glucosamine 1-phosphate => N-Acetyl-alpha-D-glucosamine 1-phosphate. Acetyl-CoA + alpha-D-Glucosamine 1-phosphate <=> CoA + N-Acetyl-alpha-D-glucosamine 1-phosphate (R05332, EC 2.3.1.157). Catalysed by UDP-N-acetylglucosamine diphosphorylase / glucose-1-phosphate thymidylyltransferase / UDP-N-acetylgalactosamine diphosphorylase / glucosamine-1-phosphate N-acetyltransferase / galactosamine-1-phosphate N-acetyltransferase: SiH_1343.
4) N-Acetyl-alpha-D-glucosamine 1-phosphate => UDP-N-acetyl-alpha-D-glucosamine. UTP + N-Acetyl-alpha-D-glucosamine 1-phosphate <=> Diphosphate + UDP-N-acetyl-alpha-D-glucosamine (R00416, EC 2.7.7.23). Catalysed by UDP-N-acetylglucosamine diphosphorylase / glucose-1-phosphate thymidylyltransferase / UDP-N-acetylgalactosamine diphosphorylase / glucosamine-1-phosphate N-acetyltransferase / galactosamine-1-phosphate N-acetyltransferase: SiH_1343.

## GDP-Man biosynthesis, Fru-6P => GDP-Man (module M01000, complete in this genome)
1) D-Fructose 6-phosphate <=> D-Mannose 6-phosphate. D-Mannose 6-phosphate <=> D-Fructose 6-phosphate (R00772, EC 5.3.1.8). Catalysed by glucose/mannose-6-phosphate isomerase: SiH_0093.
2) D-Mannose 6-phosphate <=> D-Mannose 1-phosphate (R01818, EC 5.4.2.8). Catalysed by phosphomannomutase / phosphoglucomutase: SiH_1872.
3) D-Mannose 1-phosphate <=> GDP-mannose. GTP + D-Mannose 1-phosphate <=> Diphosphate + GDP-mannose (R00885, EC 2.7.7.13). Catalysed by mannose-1-phosphate guanylyltransferase: SiH_1760.

## UDP-Glc biosynthesis, Glc => UDP-Glc (module M00549, partly present)
1) alpha-D-Glucose => alpha-D-Glucose 6-phosphate. Reaction R01786 or R02189. No gene is listed for this step.
2) alpha-D-Glucose 6-phosphate <=> D-Glucose 1-phosphate. D-Glucose 1-phosphate <=> alpha-D-Glucose 6-phosphate (R00959, EC 5.4.2.2). Catalysed by phosphomannomutase / phosphoglucomutase: SiH_1872.
3) D-Glucose 1-phosphate <=> UDP-glucose. UTP + D-Glucose 1-phosphate <=> Diphosphate + UDP-glucose (R00289, EC 2.7.7.9). Catalysed by UTP--glucose-1-phosphate uridylyltransferase: SiH_0533, SiH_0476.

## UDP-Xyl/L-Ara biosynthesis, UDP-Glc => UDP-Xyl => UDP-L-Ala (module M00997, partly present)
1) UDP-glucose => UDP-glucuronate. UDP-glucose + H2O + 2 NAD+ <=> UDP-glucuronate + 2 NADH + 2 H+ (R00286, EC 1.1.1.22). Catalysed by UDPglucose 6-dehydrogenase: SiH_0532, SiH_0475.
2) UDP-glucuronate => UDP-D-xylose. UDP-glucuronate <=> UDP-D-xylose + CO2 (R01384, EC 4.1.1.35). Catalysed by UDP-glucuronate decarboxylase: SiH_0531, SiH_0474.
3) UDP-D-xylose <=> UDP-L-arabinose. Reaction R01473. No gene is listed for this step.

## Further reactions
  UDP-glucose <=> UDP-alpha-D-galactose (R00291, EC 5.1.3.2). Catalysed by UDP-glucose 4-epimerase: SiH_1918.
  N-Acetyl-D-glucosamine 6-phosphate => D-Glucosamine 6-phosphate. N-Acetyl-D-glucosamine 6-phosphate + H2O <=> D-Glucosamine 6-phosphate + Acetate (R02059, EC 3.5.1.25). Catalysed by N-acetylglucosamine-6-phosphate deacetylase: SiH_2594.
  alpha-D-Glucose 6-phosphate <=> beta-D-Fructose 6-phosphate (R02740, EC 5.3.1.9). Catalysed by glucose/mannose-6-phosphate isomerase: SiH_0093.
  alpha-D-Glucose 6-phosphate <=> D-Fructose 6-phosphate (R13199, EC 5.3.1.9). Catalysed by glucose/mannose-6-phosphate isomerase: SiH_0093.
  D-Glucose 1-phosphate => dTDP-glucose. dTTP + D-Glucose 1-phosphate <=> Diphosphate + dTDP-glucose (R02328, EC 2.7.7.24). Catalysed by UDP-N-acetylglucosamine diphosphorylase / glucose-1-phosphate thymidylyltransferase / UDP-N-acetylgalactosamine diphosphorylase / glucosamine-1-phosphate N-acetyltransferase / galactosamine-1-phosphate N-acetyltransferase: SiH_1343.
  UDP-glucose => UDP-6-sulfoquinovose. UDP-glucose + Sulfite <=> UDP-6-sulfoquinovose + H2O (R05775, EC 3.13.1.1). Catalysed by UDP-sulfoquinovose synthase: SiH_2686.

## Other genes on the map
  SiH_2250: oxidoreductase domain protein [K13020; EC 1.1.1.335]

## Modules complete in this genome
  UDP-GlcNAc biosynthesis, prokaryotes, Fru-6P => UDP-GlcNAc (M00909)
  UDP-GalNAc biosynthesis, Fru-6P => UDP-GalNAc (M01002)
  GDP-Man biosynthesis, Fru-6P => GDP-Man (M01000)
